A KEGG organism pathway
Organism: Paracrocinitomix mangrovi (Prokaryotes > Bacteria > Bacteroidota > Paracrocinitomix) (part 3 of 5)
Projected from a reference pathway through KEGG orthologs, so not all of it need apply to this organism.

Reaction sequence 38 (genes listed for only part of it):
2. Phenylacetyl-CoA <=> 2-(1,2-Epoxy-1,2-dihydrophenyl)acetyl-CoA. Phenylacetyl-CoA + Oxygen + NADPH + H+ <=> 2-(1,2-Epoxy-1,2-dihydrophenyl)acetyl-CoA + H2O + NADP+ (R09838, EC 1.14.13.149). Catalysed by ring-1,2-phenylacetyl-CoA epoxidase subunit PaaA: paaA (K6119_06235); ring-1,2-phenylacetyl-CoA epoxidase subunit PaaB: paaB (K6119_06240); ring-1,2-phenylacetyl-CoA epoxidase subunit PaaC: paaC (K6119_06245); ring-1,2-phenylacetyl-CoA epoxidase subunit PaaD: paaJ (K6119_06250); ring-1,2-phenylacetyl-CoA epoxidase subunit PaaE: K6119_00155.
3. 2-(1,2-Epoxy-1,2-dihydrophenyl)acetyl-CoA <=> 2-Oxepin-2(3H)-ylideneacetyl-CoA (R09837, EC 5.3.3.18). Catalysed by 2-(1,2-epoxy-1,2-dihydrophenyl)acetyl-CoA isomerase: K6119_04615.
4. 2-Oxepin-2(3H)-ylideneacetyl-CoA <=> 3-Oxo-5,6-dehydrosuberyl-CoA semialdehyde. 2-Oxepin-2(3H)-ylideneacetyl-CoA + H2O <=> 3-Oxo-5,6-dehydrosuberyl-CoA semialdehyde (R09836, EC 3.3.2.12). Catalysed by oxepin-CoA hydrolase / 3-oxo-5,6-dehydrosuberyl-CoA semialdehyde dehydrogenase: paaZ (K6119_08320).
5. 3-Oxo-5,6-dehydrosuberyl-CoA semialdehyde <=> 3-Oxo-5,6-dehydrosuberyl-CoA. 3-Oxo-5,6-dehydrosuberyl-CoA semialdehyde + NADP+ + H2O <=> 3-Oxo-5,6-dehydrosuberyl-CoA + NADPH + H+ (R09820, EC 1.2.1.91). Catalysed by oxepin-CoA hydrolase / 3-oxo-5,6-dehydrosuberyl-CoA semialdehyde dehydrogenase: paaZ.
6. 3-Oxo-5,6-dehydrosuberyl-CoA <=> 5-Carboxy-2-pentenoyl-CoA. 3-Oxo-5,6-dehydrosuberyl-CoA + CoA <=> 5-Carboxy-2-pentenoyl-CoA + Acetyl-CoA (R09839, EC 2.3.1.223). Catalysed by 2-(1,2-epoxy-1,2-dihydrophenyl)acetyl-CoA isomerase: K6119_04615.
7. 5-Carboxy-2-pentenoyl-CoA <=> (3S)-3-Hydroxyadipyl-CoA. Reaction R06942. No gene is listed for this step.
8. (3S)-3-Hydroxyadipyl-CoA <=> 3-Oxoadipyl-CoA. (3S)-3-Hydroxyadipyl-CoA + NAD+ <=> 3-Oxoadipyl-CoA + NADH + H+ (R06941, EC 1.1.1.157). Catalysed by 3-hydroxybutyryl-CoA dehydrogenase: K6119_03240, K6119_04605.
9. 3-Oxoadipyl-CoA <=> Succinyl-CoA. Succinyl-CoA + Acetyl-CoA <=> CoA + 3-Oxoadipyl-CoA (R00829, EC 2.3.1.16). Catalysed by acetyl-CoA acyltransferase: K6119_05595.

Reaction sequence 39 (genes listed for only part of it):
1. L-Tryptophan <=> L-Formylkynurenine. L-Tryptophan + Oxygen <=> L-Formylkynurenine (R00678, EC 1.13.11.11). Catalysed by tryptophan 2,3-dioxygenase: K6119_13135.
2. L-Formylkynurenine <=> L-Kynurenine. Reaction R01959. No gene is listed for this step.
3. L-Kynurenine <=> 3-Hydroxy-L-kynurenine. L-Kynurenine + Oxygen + NADPH + H+ <=> 3-Hydroxy-L-kynurenine + NADP+ + H2O (R01960, EC 1.14.13.9). Catalysed by kynurenine 3-monooxygenase: K6119_11775.
4. 3-Hydroxy-L-kynurenine <=> 3-Hydroxyanthranilate. 3-Hydroxy-L-kynurenine + H2O <=> 3-Hydroxyanthranilate + L-Alanine (R02668, EC 3.7.1.3). Catalysed by kynureninase: kynU (K6119_11770).
5. 3-Hydroxyanthranilate <=> 2-Amino-3-carboxymuconate semialdehyde. 3-Hydroxyanthranilate + Oxygen <=> 2-Amino-3-carboxymuconate semialdehyde (R02665, EC 1.13.11.6). Catalysed by 3-hydroxyanthranilate 3,4-dioxygenase: K6119_14280.
6. 2-Amino-3-carboxymuconate semialdehyde <=> Quinolinate. Quinolinate + H2O <=> 2-Amino-3-carboxymuconate semialdehyde (R04293). Non-enzymatic.
7. Quinolinate <=> Nicotinate D-ribonucleotide. Nicotinate D-ribonucleotide + Diphosphate + CO2 <=> Quinolinate + 5-Phospho-alpha-D-ribose 1-diphosphate (R03348, EC 2.4.2.19). Catalysed by nicotinate-nucleotide pyrophosphorylase (carboxylating): nadC (K6119_17500).
8. Nicotinate D-ribonucleotide <=> Deamino-NAD+. ATP + Nicotinate D-ribonucleotide <=> Diphosphate + Deamino-NAD+ (R03005, EC 2.7.7.18). Catalysed by nicotinate-nucleotide adenylyltransferase: K6119_13800.
9. Deamino-NAD+ <=> NAD+. ATP + Deamino-NAD+ + Ammonia <=> AMP + Diphosphate + NAD+ (R00189, EC 6.3.1.5). Catalysed by NAD+ synthase: nadE (K6119_08250).

Reaction sequence 40 (genes listed for only part of it):
1. GTP <=> Formamidopyrimidine nucleoside triphosphate. Reaction R00428 (folE), as in step 1 of reaction sequence 32.
2. Formamidopyrimidine nucleoside triphosphate <=> 2,5-Diaminopyrimidine nucleoside triphosphate. Reaction R05046 (folE), as in step 2 of reaction sequence 32.
3. 2,5-Diaminopyrimidine nucleoside triphosphate <=> 2,5-Diamino-6-(5'-triphosphoryl-3',4'-trihydroxy-2'-oxopentyl)-amino-4-oxopyrimidine. Reaction R05048 (folE), as in step 3 of reaction sequence 32.
4. 2,5-Diamino-6-(5'-triphosphoryl-3',4'-trihydroxy-2'-oxopentyl)-amino-4-oxopyrimidine <=> 7,8-Dihydroneopterin 3'-triphosphate. Reaction R04639 (folE), as in step 4 of reaction sequence 32.
5. 7,8-Dihydroneopterin 3'-triphosphate <=> 6-Carboxy-5,6,7,8-tetrahydropterin. 7,8-Dihydroneopterin 3'-triphosphate + H2O <=> 6-Carboxy-5,6,7,8-tetrahydropterin + Acetaldehyde + Triphosphate (R09959, EC 4.1.2.50). Catalysed by 6-pyruvoyltetrahydropterin/6-carboxytetrahydropterin synthase: K6119_13480, K6119_17285.
6. 6-Carboxy-5,6,7,8-tetrahydropterin <=> 7-Carboxy-7-carbaguanine. 6-Carboxy-5,6,7,8-tetrahydropterin <=> 7-Carboxy-7-carbaguanine + Ammonia (R10002, EC 4.3.99.3). Catalysed by 7-carboxy-7-deazaguanine synthase: K6119_17150.
7. 7-Carboxy-7-carbaguanine <=> 7-Cyano-7-carbaguanine. Reaction R09978. No gene is listed for this step.
8. 7-Cyano-7-carbaguanine <=> 7-Aminomethyl-7-carbaguanine. 7-Aminomethyl-7-carbaguanine + 2 NADP+ <=> 7-Cyano-7-carbaguanine + 2 NADPH + 2 H+ (R07605, EC 1.7.1.13). Catalysed by 7-cyano-7-deazaguanine reductase: K6119_07580.

Reaction sequence 41 (genes listed for only part of it):
1. Phosphoenolpyruvate + D-Erythrose 4-phosphate <=> 2-Dehydro-3-deoxy-D-arabino-heptonate 7-phosphate. Phosphoenolpyruvate + D-Erythrose 4-phosphate + H2O <=> 2-Dehydro-3-deoxy-D-arabino-heptonate 7-phosphate + Orthophosphate (R01826, EC 2.5.1.54). Catalysed by 3-deoxy-7-phosphoheptulonate synthase: aroF (K6119_01600).
2. 2-Dehydro-3-deoxy-D-arabino-heptonate 7-phosphate <=> 3-Dehydroquinate. 2-Dehydro-3-deoxy-D-arabino-heptonate 7-phosphate <=> 3-Dehydroquinate + Orthophosphate (R03083, EC 4.2.3.4). Catalysed by 3-dehydroquinate synthase: aroB (K6119_16990).
3. 3-Dehydroquinate <=> 3-Dehydroshikimate. 3-Dehydroquinate <=> 3-Dehydroshikimate + H2O (R03084, EC 4.2.1.10). Catalysed by 3-dehydroquinate dehydratase II: K6119_18650.
4. 3-Dehydroshikimate <=> Shikimate. Reaction R02413. No gene is listed for this step.
5. Shikimate <=> Shikimate 3-phosphate. ATP + Shikimate <=> ADP + Shikimate 3-phosphate (R02412, EC 2.7.1.71). Catalysed by shikimate kinase: K6119_18920.
6. Shikimate 3-phosphate <=> 5-O-(1-Carboxyvinyl)-3-phosphoshikimate. Phosphoenolpyruvate + Shikimate 3-phosphate <=> Orthophosphate + 5-O-(1-Carboxyvinyl)-3-phosphoshikimate (R03460, EC 2.5.1.19). Catalysed by 3-phosphoshikimate 1-carboxyvinyltransferase: aroA (K6119_04655).
7. 5-O-(1-Carboxyvinyl)-3-phosphoshikimate <=> Chorismate. 5-O-(1-Carboxyvinyl)-3-phosphoshikimate <=> Chorismate + Orthophosphate (R01714, EC 4.2.3.5). Catalysed by chorismate synthase: aroC (K6119_03190).

Reaction sequence 42:
1. L-Glutamine <=> Carbamoyl phosphate. 2 ATP + L-Glutamine + HCO3- + H2O <=> 2 ADP + Orthophosphate + L-Glutamate + Carbamoyl phosphate (R00575, EC 6.3.5.5). Catalysed by carbamoyl-phosphate synthase large subunit: K6119_04515, carB (K6119_04570); carbamoyl-phosphate synthase small subunit: carA (K6119_06395).
2. Carbamoyl phosphate <=> N-Carbamoyl-L-aspartate. Carbamoyl phosphate + L-Aspartate <=> Orthophosphate + N-Carbamoyl-L-aspartate (R01397, EC 2.1.3.2). Catalysed by aspartate carbamoyltransferase catalytic subunit: K6119_03305.
3. N-Carbamoyl-L-aspartate <=> (S)-Dihydroorotate. (S)-Dihydroorotate + H2O <=> N-Carbamoyl-L-aspartate (R01993, EC 3.5.2.3). Catalysed by dihydroorotase: K6119_02410, K6119_11725.
4. (S)-Dihydroorotate <=> Orotate. (S)-Dihydroorotate + Quinone <=> Orotate + Hydroquinone (R01868, EC 1.3.5.2). Catalysed by dihydroorotate dehydrogenase: K6119_05380.
5. Orotate + 5-Phospho-alpha-D-ribose 1-diphosphate <=> Orotidine 5'-phosphate. Orotidine 5'-phosphate + Diphosphate <=> Orotate + 5-Phospho-alpha-D-ribose 1-diphosphate (R01870, EC 2.4.2.10). Catalysed by orotate phosphoribosyltransferase: pyrE (K6119_18395).
6. Orotidine 5'-phosphate <=> UMP. Orotidine 5'-phosphate <=> UMP + CO2 (R00965, EC 4.1.1.23). Catalysed by orotidine-5'-phosphate decarboxylase: pyrF (K6119_14840).

Reaction sequence 43 (genes listed for only part of it):
1. L-Tryptophan <=> L-Formylkynurenine. Reaction R00678 (K6119_13135), as in step 1 of reaction sequence 39.
2. L-Formylkynurenine <=> L-Kynurenine. Reaction R01959. No gene is listed for this step.
3. L-Kynurenine <=> 3-Hydroxy-L-kynurenine. Reaction R01960 (K6119_11775), as in step 3 of reaction sequence 39.
4. 3-Hydroxy-L-kynurenine <=> 3-Hydroxyanthranilate. Reaction R02668 (kynU), as in step 4 of reaction sequence 39.
5. 3-Hydroxyanthranilate <=> 2-Amino-3-carboxymuconate semialdehyde. Reaction R02665 (K6119_14280), as in step 5 of reaction sequence 39.
6. 2-Amino-3-carboxymuconate semialdehyde <=> 2-Aminomuconate semialdehyde. 2-Amino-3-carboxymuconate semialdehyde <=> 2-Aminomuconate semialdehyde + CO2 (R04323, EC 4.1.1.45). Catalysed by aminocarboxymuconate-semialdehyde decarboxylase: K6119_18605.
7. 2-Aminomuconate semialdehyde <=> 2-Aminomuconate. 2-Aminomuconate semialdehyde + NAD+ + H2O <=> 2-Aminomuconate + H+ + NADH (R03889, EC 1.2.1.32). Catalysed by aminomuconate-semialdehyde/2-hydroxymuconate-6-semialdehyde dehydrogenase: K6119_14505.

Reaction sequence 44 (genes listed for only part of it):
1. Malonyl-[acyl-carrier protein] <=> Malonyl-[acp] methyl ester. Reaction R09543. No gene is listed for this step.
2. Malonyl-[acp] methyl ester <=> 3-Ketoglutaryl-[acp] methyl ester. Malonyl-[acp] methyl ester + Malonyl-[acyl-carrier protein] <=> 3-Ketoglutaryl-[acp] methyl ester + CO2 + Acyl-carrier protein (R10115, EC 2.3.1.179). Catalysed by 3-oxoacyl-[acyl-carrier-protein] synthase II: fabF.
3. 3-Ketoglutaryl-[acp] methyl ester <=> 3-Hydroxyglutaryl-[acp] methyl ester. 3-Ketoglutaryl-[acp] methyl ester + NADPH + H+ <=> 3-Hydroxyglutaryl-[acp] methyl ester + NADP+ (R10116, EC 1.1.1.100). Catalysed by 3-oxoacyl-[acyl-carrier protein] reductase: fabG, K6119_14265, K6119_16745.
4. 3-Hydroxyglutaryl-[acp] methyl ester <=> Enoylglutaryl-[acp] methyl ester. Reaction R10117. No gene is listed for this step.
5. Enoylglutaryl-[acp] methyl ester <=> Glutaryl-[acp] methyl ester. Enoylglutaryl-[acp] methyl ester + NADPH + H+ <=> Glutaryl-[acp] methyl ester + NADP+ (R10118, EC 1.3.1.10). Catalysed by enoyl-[acyl-carrier protein] reductase I: K6119_04020.
6. Glutaryl-[acp] methyl ester <=> 3-Ketopimeloyl-[acp] methyl ester. Glutaryl-[acp] methyl ester + Malonyl-[acyl-carrier protein] <=> 3-Ketopimeloyl-[acp] methyl ester + CO2 + Acyl-carrier protein (R10119, EC 2.3.1.179). Catalysed by 3-oxoacyl-[acyl-carrier-protein] synthase II: fabF.
7. 3-Ketopimeloyl-[acp] methyl ester <=> 3-Hydroxypimeloyl-[acp] methyl ester. 3-Ketopimeloyl-[acp] methyl ester + NADPH + H+ <=> 3-Hydroxypimeloyl-[acp] methyl ester + NADP+ (R10120, EC 1.1.1.100). Catalysed by 3-oxoacyl-[acyl-carrier protein] reductase: fabG, K6119_14265, K6119_16745.
8. 3-Hydroxypimeloyl-[acp] methyl ester <=> Enoylpimeloyl-[acp] methyl ester. Reaction R10121. No gene is listed for this step.
9. Enoylpimeloyl-[acp] methyl ester <=> Pimeloyl-[acyl-carrier protein] methyl ester. Enoylpimeloyl-[acp] methyl ester + NADPH + H+ <=> Pimeloyl-[acyl-carrier protein] methyl ester + NADP+ (R10122, EC 1.3.1.10). Catalysed by enoyl-[acyl-carrier protein] reductase I: K6119_04020.
10. Pimeloyl-[acyl-carrier protein] methyl ester <=> Pimeloyl-[acyl-carrier protein]. Reaction R09725. No gene is listed for this step.

Reaction sequence 45 (genes listed for only part of it):
1. Acetyl-CoA <=> Acetoacetyl-CoA. 2 Acetyl-CoA <=> CoA + Acetoacetyl-CoA (R00238, EC 2.3.1.16, 2.3.1.9). Catalysed by acetyl-CoA C-acetyltransferase: K6119_03900; acetyl-CoA acyltransferase: K6119_05595.
2. Acetoacetyl-CoA + Acetyl-CoA <=> (S)-3-Hydroxy-3-methylglutaryl-CoA. Reaction R01978. No gene is listed for this step.
3. (S)-3-Hydroxy-3-methylglutaryl-CoA <=> (R)-Mevalonate. (R)-Mevalonate + CoA + 2 NADP+ <=> (S)-3-Hydroxy-3-methylglutaryl-CoA + 2 NADPH + 2 H+ (R02082, EC 1.1.1.34). Catalysed by hydroxymethylglutaryl-CoA reductase (NADPH): K6119_10895.
4. (R)-Mevalonate <=> (R)-5-Phosphomevalonate. ATP + (R)-Mevalonate <=> ADP + (R)-5-Phosphomevalonate (R02245, EC 2.7.1.36). Catalysed by mevalonate kinase: K6119_03010.
5. (R)-5-Phosphomevalonate <=> (R)-5-Diphosphomevalonate. Reaction R03245. No gene is listed for this step.
6. (R)-5-Diphosphomevalonate <=> Isopentenyl diphosphate. ATP + (R)-5-Diphosphomevalonate <=> ADP + Orthophosphate + Isopentenyl diphosphate + CO2 (R01121, EC 4.1.1.33). Catalysed by diphosphomevalonate decarboxylase: K6119_03005.
7. Isopentenyl diphosphate <=> Dimethylallyl diphosphate. Reaction R01123 (K6119_02990), as in step 8 of reaction sequence 7.

Reaction sequence 46 (genes listed for only part of it):
1. AMP <=> IMP. Reaction R00181. No gene is listed for this step.
2. IMP <=> Inosine. IMP + H2O <=> Inosine + Orthophosphate (R01126, EC 3.1.3.5). Catalysed by 5'-nucleotidase: K6119_01035; 5'/3'-nucleotidase: surE.
3. From the substrate of step 1: AMP <=> Adenosine. AMP + H2O <=> Adenosine + Orthophosphate (R00183, EC 3.1.3.5). Catalysed by 5'-nucleotidase: K6119_01035; 5'/3'-nucleotidase: surE.
4. Adenosine <=> Inosine. Reaction R01560. No gene is listed for this step.
5. Inosine <=> Hypoxanthine. Inosine + Orthophosphate <=> Hypoxanthine + alpha-D-Ribose 1-phosphate (R01863, EC 2.4.2.1). Catalysed by purine-nucleoside phosphorylase: K6119_01220.
6. Hypoxanthine <=> Xanthine. Hypoxanthine + NAD+ + H2O <=> Xanthine + NADH + H+ (R01768, EC 1.17.1.4). Catalysed by xanthine dehydrogenase small subunit: K6119_10180; xanthine dehydrogenase large subunit: K6119_10185.
7. Xanthine <=> Urate. Reaction R02103 (K6119_10180, K6119_10185), as in step 4 of reaction sequence 26.

Reaction sequence 47 (genes listed for only part of it):
1. L-Tyrosine <=> 3-(4-Hydroxyphenyl)pyruvate. L-Tyrosine + 2-Oxoglutarate <=> 3-(4-Hydroxyphenyl)pyruvate + L-Glutamate (R00734, EC 2.6.1.1, 2.6.1.9). Catalysed by aspartate aminotransferase: K6119_02925, K6119_04815; histidinol-phosphate aminotransferase: hisC.
2. 3-(4-Hydroxyphenyl)pyruvate <=> Homogentisate. 3-(4-Hydroxyphenyl)pyruvate + Oxygen <=> Homogentisate + CO2 (R02521, EC 1.13.11.27). Catalysed by 4-hydroxyphenylpyruvate dioxygenase: hppD (K6119_14325).
3. Homogentisate <=> 4-Maleylacetoacetate. Homogentisate + Oxygen <=> 4-Maleylacetoacetate (R02519, EC 1.13.11.5). Catalysed by homogentisate 1,2-dioxygenase: K6119_14330.
4. 4-Maleylacetoacetate <=> 4-Fumarylacetoacetate. Reaction R03181. No gene is listed for this step.
5. 4-Fumarylacetoacetate <=> Acetoacetate + Fumarate. Acetoacetate + Fumarate <=> 4-Fumarylacetoacetate + H2O (R01364, EC 3.7.1.2). Catalysed by fumarylacetoacetase: fahA (K6119_05685).

Reaction sequence 48 (genes listed for only part of it):
1. L-Valine <=> 3-Methyl-2-oxobutanoic acid. L-Valine + 2-Oxoglutarate <=> 3-Methyl-2-oxobutanoic acid + L-Glutamate (R01214, EC 2.6.1.42). Catalysed by branched-chain amino acid aminotransferase: K6119_02690, K6119_05485.
2. 3-Methyl-2-oxobutanoic acid <=> 2-Dehydropantoate. 5,10-Methylenetetrahydrofolate + 3-Methyl-2-oxobutanoic acid + H2O <=> Tetrahydrofolate + 2-Dehydropantoate (R01226, EC 2.1.2.11). Catalysed by 3-methyl-2-oxobutanoate hydroxymethyltransferase: panB (K6119_00670).
3. 2-Dehydropantoate <=> (R)-Pantoate. Reaction R02472. No gene is listed for this step.
4. New starting compound: L-Aspartate <=> beta-Alanine. L-Aspartate <=> beta-Alanine + CO2 (R00489, EC 4.1.1.11). Catalysed by aspartate 1-decarboxylase: K6119_07765.
5. (R)-Pantoate + beta-Alanine <=> Pantothenate. ATP + (R)-Pantoate + beta-Alanine <=> AMP + Diphosphate + Pantothenate (R02473, EC 6.3.2.1). Catalysed by pantoate--beta-alanine ligase: panC (K6119_12940).

Reaction sequence 49 (genes listed for only part of it):
1. D-Fructose 6-phosphate <=> D-Glucosamine 6-phosphate. L-Glutamine + D-Fructose 6-phosphate <=> L-Glutamate + D-Glucosamine 6-phosphate (R00768, EC 2.6.1.16). Catalysed by glutamine---fructose-6-phosphate transaminase (isomerizing): glmS (K6119_12925).
2. D-Glucosamine 6-phosphate <=> alpha-D-Glucosamine 1-phosphate. Reaction R02060. No gene is listed for this step.
3. alpha-D-Glucosamine 1-phosphate <=> N-Acetyl-alpha-D-glucosamine 1-phosphate. Reaction R05332. No gene is listed for this step.
4. N-Acetyl-alpha-D-glucosamine 1-phosphate <=> UDP-N-acetyl-alpha-D-glucosamine. Reaction R00416. No gene is listed for this step.
5. UDP-N-acetyl-alpha-D-glucosamine <=> UDP-N-acetyl-3-(1-carboxyvinyl)-D-glucosamine. Phosphoenolpyruvate + UDP-N-acetyl-alpha-D-glucosamine <=> UDP-N-acetyl-3-(1-carboxyvinyl)-D-glucosamine + Orthophosphate (R00660, EC 2.5.1.7). Catalysed by UDP-N-acetylglucosamine 1-carboxyvinyltransferase: murA (K6119_11825).
6. UDP-N-acetyl-3-(1-carboxyvinyl)-D-glucosamine <=> UDP-N-acetylmuramate. UDP-N-acetylmuramate + NAD+ <=> UDP-N-acetyl-3-(1-carboxyvinyl)-D-glucosamine + NADH + H+ (R03191, EC 1.3.1.98). Catalysed by UDP-N-acetylmuramate dehydrogenase: murB (K6119_06290). Alternatively: UDP-N-acetylmuramate + NADP+ <=> UDP-N-acetyl-3-(1-carboxyvinyl)-D-glucosamine + NADPH + H+ (R03192, EC 1.3.1.98). Catalysed by UDP-N-acetylmuramate dehydrogenase: murB.

Reaction sequence 50 (genes listed for only part of it):
1. Phosphoenolpyruvate <=> (2R)-O-Phospho-3-sulfolactate. (2R)-O-Phospho-3-sulfolactate <=> Sulfite + Phosphoenolpyruvate (R07476, EC 4.4.1.19). Catalysed by phosphosulfolactate synthase: K6119_06110.
2. (2R)-O-Phospho-3-sulfolactate <=> (2R)-3-Sulfolactate. (2R)-O-Phospho-3-sulfolactate + H2O <=> (2R)-3-Sulfolactate + Orthophosphate (R05789, EC 3.1.3.71). Catalysed by 2-phosphosulfolactate phosphatase: K6119_03215.
3. (2R)-3-Sulfolactate <=> 3-Sulfopyruvate. (2R)-3-Sulfolactate + NAD+ <=> 3-Sulfopyruvate + NADH + H+ (R07136, EC 1.1.1.37). Catalysed by malate dehydrogenase: mdh.
4. 3-Sulfopyruvate <=> Sulfoacetaldehyde. Reaction R05774. No gene is listed for this step.
5. Sulfoacetaldehyde <=> Coenzyme M. Reaction R09153. No gene is listed for this step.

Reaction sequence 51 (genes listed for only part of it):
1. L-Methionine <=> S-Adenosyl-L-methionine. Orthophosphate + Diphosphate + S-Adenosyl-L-methionine <=> ATP + L-Methionine + H2O (R00177, EC 2.5.1.6). Catalysed by S-adenosylmethionine synthetase: metK (K6119_12945).
2. S-Adenosyl-L-methionine <=> S-Adenosyl-L-homocysteine. Reaction R04858. No gene is listed for this step.
3. S-Adenosyl-L-homocysteine <=> L-Homocysteine. S-Adenosyl-L-homocysteine + H2O <=> Adenosine + L-Homocysteine (R00192, EC 3.13.2.1). Catalysed by adenosylhomocysteinase: ahcY (K6119_08595).
4. L-Serine + L-Homocysteine <=> L-Cystathionine. L-Serine + L-Homocysteine <=> L-Cystathionine + H2O (R01290, EC 4.2.1.22). Catalysed by cystathionine beta-synthase: K6119_18105.

Reaction sequence 52:
1. Propanoyl-CoA <=> (S)-Methylmalonyl-CoA. ATP + Propanoyl-CoA + HCO3- <=> ADP + Orthophosphate + (S)-Methylmalonyl-CoA (R01859, EC 6.4.1.3). Catalysed by propionyl-CoA carboxylase beta subunit: K6119_13395.
2. (S)-Methylmalonyl-CoA <=> (R)-Methylmalonyl-CoA. (R)-Methylmalonyl-CoA <=> (S)-Methylmalonyl-CoA (R02765, EC 5.1.99.1). Catalysed by methylmalonyl-CoA/ethylmalonyl-CoA epimerase: mce (K6119_11605).
3. (R)-Methylmalonyl-CoA <=> Succinyl-CoA (R00833, EC 5.4.99.2). Catalysed by methylmalonyl-CoA mutase: scpA (K6119_18240), K6119_18245.

Reaction sequence 53 (genes listed for only part of it):
1. UDP-N-acetyl-alpha-D-glucosamine <=> UDP-2-acetamido-2,6-dideoxy-beta-L-arabino-hexos-4-ulose. UDP-N-acetyl-alpha-D-glucosamine <=> UDP-2-acetamido-2,6-dideoxy-beta-L-arabino-hexos-4-ulose + H2O (R09697, EC 4.2.1.115). Catalysed by UDP-N-acetylglucosamine 4,6-dehydratase: pseB (K6119_04540).
2. UDP-2-acetamido-2,6-dideoxy-beta-L-arabino-hexos-4-ulose <=> UDP-4-amino-4,6-dideoxy-N-acetyl-beta-L-altrosamine. Reaction R09825. No gene is listed for this step.
3. UDP-4-amino-4,6-dideoxy-N-acetyl-beta-L-altrosamine <=> UDP-2,4-bis(acetamido)-2,4,6-trideoxy-beta-L-altropyranose. Reaction R09842. No gene is listed for this step.
4. UDP-2,4-bis(acetamido)-2,4,6-trideoxy-beta-L-altropyranose <=> 2,4-Bis(acetamido)-2,4,6-trideoxy-beta-L-altropyranose. Reaction R09834. No gene is listed for this step.
5. 2,4-Bis(acetamido)-2,4,6-trideoxy-beta-L-altropyranose <=> Pseudaminic acid. 2,4-Bis(acetamido)-2,4,6-trideoxy-beta-L-altropyranose + Phosphoenolpyruvate + H2O <=> Pseudaminic acid + Orthophosphate (R09841, EC 2.5.1.97). Catalysed by pseudaminic acid synthase: pseI (K6119_04505).
6. Pseudaminic acid <=> CMP-pseudaminic acid. Pseudaminic acid + CTP <=> CMP-pseudaminic acid + Diphosphate (R09843, EC 2.7.7.81). Catalysed by pseudaminic acid cytidylyltransferase: pseF (K6119_04530).

Reaction sequence 54 (genes listed for only part of it):
1. 3-Phospho-D-glycerate <=> 3-Phosphonooxypyruvate. 3-Phospho-D-glycerate + NAD+ <=> 3-Phosphonooxypyruvate + NADH + H+ (R01513, EC 1.1.1.95). Catalysed by D-3-phosphoglycerate dehydrogenase / 2-oxoglutarate reductase: K6119_04455, K6119_05830.
2. 3-Phosphonooxypyruvate <=> O-Phospho-L-serine. O-Phospho-L-serine + 2-Oxoglutarate <=> 3-Phosphonooxypyruvate + L-Glutamate (R04173, EC 2.6.1.52). Catalysed by phosphoserine aminotransferase: serC (K6119_04450).
3. O-Phospho-L-serine <=> L-Serine. Reaction R00582. No gene is listed for this step.

Reaction sequence 55 (genes listed for only part of it):
1. D-Ribulose 5-phosphate <=> D-Arabinose 5-phosphate. Reaction R01530. No gene is listed for this step.
2. D-Arabinose 5-phosphate <=> 3-Deoxy-D-manno-octulosonate 8-phosphate. Reaction R03254. No gene is listed for this step.
3. 3-Deoxy-D-manno-octulosonate 8-phosphate <=> 3-Deoxy-D-manno-octulosonate. 3-Deoxy-D-manno-octulosonate 8-phosphate + H2O <=> 3-Deoxy-D-manno-octulosonate + Orthophosphate (R03350, EC 3.1.3.45). Catalysed by 3-deoxy-D-manno-octulosonate 8-phosphate phosphatase (KDO 8-P phosphatase): K6119_01595.
4. 3-Deoxy-D-manno-octulosonate <=> CMP-3-deoxy-D-manno-octulosonate. CTP + 3-Deoxy-D-manno-octulosonate <=> Diphosphate + CMP-3-deoxy-D-manno-octulosonate (R03351, EC 2.7.7.38). Catalysed by 3-deoxy-manno-octulosonate cytidylyltransferase (CMP-KDO synthetase): kdsB (K6119_10155).

Reaction sequence 56 (genes listed for only part of it):
1. Sedoheptulose 7-phosphate <=> D-glycero-alpha-D-manno-Heptose 7-phosphate (R09769, EC 5.3.1.28). Catalysed by D-sedoheptulose 7-phosphate isomerase: lpcA.
2. D-glycero-alpha-D-manno-Heptose 7-phosphate <=> D-glycero-alpha-D-manno-Heptose 1,7-bisphosphate. Reaction R09770. No gene is listed for this step.
3. D-glycero-alpha-D-manno-Heptose 1,7-bisphosphate <=> D-glycero-alpha-D-manno-Heptose 1-phosphate. D-glycero-alpha-D-manno-Heptose 1,7-bisphosphate + H2O <=> D-glycero-alpha-D-manno-Heptose 1-phosphate + Orthophosphate (R09771, EC 3.1.3.83). Catalysed by D-glycero-D-manno-heptose 1,7-bisphosphate phosphatase: K6119_16900.
4. D-glycero-alpha-D-manno-Heptose 1-phosphate <=> GDP-D-glycero-alpha-D-manno-heptose. Reaction R09772. No gene is listed for this step.

Reaction sequence 57 (genes listed for only part of it):
1. Lycopene <=> gamma-Carotene. Reaction R05341. No gene is listed for this step.
2. gamma-Carotene <=> beta-Carotene. Reaction R03824. No gene is listed for this step.
3. beta-Carotene => beta-Cryptoxanthin. beta-Carotene + 2 Reduced ferredoxin + H+ + Oxygen <=> beta-Cryptoxanthin + 2 Oxidized ferredoxin + H2O (R07558, EC 1.14.15.24). Catalysed by beta-carotene 3-hydroxylase: K6119_08815.
4. beta-Cryptoxanthin => Zeaxanthin. beta-Cryptoxanthin + 2 Reduced ferredoxin + H+ + Oxygen <=> Zeaxanthin + 2 Oxidized ferredoxin + H2O (R07559, EC 1.14.15.24). Catalysed by beta-carotene 3-hydroxylase: K6119_08815.

Further reactions:
- (S)-3-Hydroxyhexadecanoyl-CoA <=> 3-Oxopalmitoyl-CoA. (S)-3-Hydroxyhexadecanoyl-CoA + NAD+ <=> 3-Oxopalmitoyl-CoA + NADH + H+ (R04737, EC 1.1.1.35). Catalysed by 3-hydroxyacyl-CoA dehydrogenase: K6119_05605.
- 3-Oxopalmitoyl-CoA <=> Tetradecanoyl-CoA + Acetyl-CoA. Tetradecanoyl-CoA + Acetyl-CoA <=> CoA + 3-Oxopalmitoyl-CoA (R03991, EC 2.3.1.16). Catalysed by acetyl-CoA acyltransferase: K6119_05595.
- (S)-3-Hydroxytetradecanoyl-CoA <=> 3-Oxotetradecanoyl-CoA. (S)-3-Hydroxytetradecanoyl-CoA + NAD+ <=> 3-Oxotetradecanoyl-CoA + NADH (R04739, EC 1.1.1.35). Catalysed by 3-hydroxyacyl-CoA dehydrogenase: K6119_05605.
- 3-Oxotetradecanoyl-CoA <=> Lauroyl-CoA + Acetyl-CoA. Lauroyl-CoA + Acetyl-CoA <=> CoA + 3-Oxotetradecanoyl-CoA (R03858, EC 2.3.1.16). Catalysed by acetyl-CoA acyltransferase: K6119_05595.
- (S)-3-Hydroxydodecanoyl-CoA <=> 3-Oxododecanoyl-CoA. (S)-3-Hydroxydodecanoyl-CoA + NAD+ <=> 3-Oxododecanoyl-CoA + NADH + H+ (R04741, EC 1.1.1.35). Catalysed by 3-hydroxyacyl-CoA dehydrogenase: K6119_05605.
- 3-Oxododecanoyl-CoA <=> Decanoyl-CoA + Acetyl-CoA. Decanoyl-CoA + Acetyl-CoA <=> CoA + 3-Oxododecanoyl-CoA (R04742, EC 2.3.1.16). Catalysed by acetyl-CoA acyltransferase: K6119_05595.
- (S)-Hydroxydecanoyl-CoA <=> 3-Oxodecanoyl-CoA. (S)-Hydroxydecanoyl-CoA + NAD+ <=> 3-Oxodecanoyl-CoA + NADH + H+ (R04743, EC 1.1.1.35). Catalysed by 3-hydroxyacyl-CoA dehydrogenase: K6119_05605.
- 3-Oxodecanoyl-CoA <=> Octanoyl-CoA + Acetyl-CoA. Octanoyl-CoA + Acetyl-CoA <=> CoA + 3-Oxodecanoyl-CoA (R03778, EC 2.3.1.16). Catalysed by acetyl-CoA acyltransferase: K6119_05595.
- (S)-3-Hydroxyoctanoyl-CoA <=> 3-Oxooctanoyl-CoA. (S)-3-Hydroxyoctanoyl-CoA + NAD+ <=> 3-Oxooctanoyl-CoA + NADH + H+ (R04745, EC 1.1.1.35). Catalysed by 3-hydroxyacyl-CoA dehydrogenase: K6119_05605.
- 3-Oxooctanoyl-CoA <=> Hexanoyl-CoA + Acetyl-CoA. Hexanoyl-CoA + Acetyl-CoA <=> CoA + 3-Oxooctanoyl-CoA (R04747, EC 2.3.1.16). Catalysed by acetyl-CoA acyltransferase: K6119_05595.
- (S)-Hydroxyhexanoyl-CoA <=> 3-Oxohexanoyl-CoA. (S)-Hydroxyhexanoyl-CoA + NAD+ <=> 3-Oxohexanoyl-CoA + NADH + H+ (R04748, EC 1.1.1.35). Catalysed by 3-hydroxyacyl-CoA dehydrogenase: K6119_05605.
- 3-Oxohexanoyl-CoA <=> Butanoyl-CoA + Acetyl-CoA. Acetyl-CoA + Butanoyl-CoA <=> CoA + 3-Oxohexanoyl-CoA (R01177, EC 2.3.1.16, 2.3.1.9). Catalysed by acetyl-CoA C-acetyltransferase: K6119_03900; acetyl-CoA acyltransferase: K6119_05595.
- Crotonoyl-CoA <=> (S)-3-Hydroxybutanoyl-CoA. (S)-3-Hydroxybutanoyl-CoA <=> Crotonoyl-CoA + H2O (R03026, EC 4.2.1.150). Catalysed by short-chain-enoyl-CoA hydratase: K6119_13830.
- (S)-3-Hydroxybutanoyl-CoA <=> Acetoacetyl-CoA. (S)-3-Hydroxybutanoyl-CoA + NAD+ <=> Acetoacetyl-CoA + NADH + H+ (R01975, EC 1.1.1.35). Catalysed by 3-hydroxyacyl-CoA dehydrogenase: K6119_05605.
- Isofucosterol <=> beta-Sitosterol. Isofucosterol + NADPH + H+ <=> beta-Sitosterol + NADP+ (R07488, EC 1.3.1.-). Catalysed by Delta24-sterol reductase: K6119_18050.
- 24-Methylenecholesterol <=> Campesterol. 24-Methylenecholesterol + NADPH + H+ <=> Campesterol + NADP+ (R07493, EC 1.3.1.-). Catalysed by Delta24-sterol reductase: K6119_18050.
- trans,trans-Farnesyl diphosphate <=> Presqualene diphosphate. 2 trans,trans-Farnesyl diphosphate <=> Diphosphate + Presqualene diphosphate (R00702, EC 2.5.1.21). Catalysed by farnesyl-diphosphate farnesyltransferase: K6119_02980.
- Presqualene diphosphate <=> Squalene. Presqualene diphosphate + NADPH + H+ <=> Diphosphate + Squalene + NADP+ (R02872, EC 2.5.1.21). Catalysed by farnesyl-diphosphate farnesyltransferase: K6119_02980.
- Squalene <=> (S)-2,3-Epoxysqualene. Squalene + Oxygen + [Reduced NADPH---hemoprotein reductase] <=> (S)-2,3-Epoxysqualene + [Oxidized NADPH---hemoprotein reductase] + H2O (R02874, EC 1.14.14.17). Catalysed by squalene monooxygenase: K6119_02985.
- Zymosterol <=> 5alpha-Cholest-8-en-3beta-ol. Zymosterol + NADPH + H+ <=> 5alpha-Cholest-8-en-3beta-ol + NADP+ (R07498, EC 1.3.1.72). Catalysed by Delta24-sterol reductase: K6119_18050.
- 2-Hydroxymuconate semialdehyde <=> 2-Hydroxymuconate. 2-Hydroxymuconate semialdehyde + NAD+ + H2O <=> 2-Hydroxymuconate + NADH + H+ (R02762, EC 1.2.1.85). Catalysed by aminomuconate-semialdehyde/2-hydroxymuconate-6-semialdehyde dehydrogenase: K6119_14505.
- 2-Hydroxy-5-methyl-cis,cis-muconic semialdehyde <=> 2-Hydroxy-5-methyl-cis,cis-muconate. 2-Hydroxy-5-methyl-cis,cis-muconic semialdehyde + NAD+ + H2O <=> 2-Hydroxy-5-methyl-cis,cis-muconate + NADH + H+ (R05353, EC 1.2.1.85). Catalysed by aminomuconate-semialdehyde/2-hydroxymuconate-6-semialdehyde dehydrogenase: K6119_14505.
- 3-Oxo-OPC8-CoA <=> OPC6-CoA. OPC6-CoA + Acetyl-CoA <=> CoA + 3-Oxo-OPC8-CoA (R07891, EC 2.3.1.16). Catalysed by acetyl-CoA acyltransferase: K6119_05595.
- 3-Oxo-OPC6-CoA <=> OPC4-CoA. OPC4-CoA + Acetyl-CoA <=> CoA + 3-Oxo-OPC6-CoA (R07895, EC 2.3.1.16). Catalysed by acetyl-CoA acyltransferase: K6119_05595.
- 3-Oxo-OPC4-CoA <=> (+)-7-Isojasmonic acid CoA. (+)-7-Isojasmonic acid CoA + Acetyl-CoA <=> CoA + 3-Oxo-OPC4-CoA (R07899, EC 2.3.1.16). Catalysed by acetyl-CoA acyltransferase: K6119_05595.
- Pyruvate <=> Phosphoenolpyruvate. ATP + Pyruvate + H2O <=> AMP + Phosphoenolpyruvate + Orthophosphate (R00199, EC 2.7.9.2). Catalysed by pyruvate, water dikinase: K6119_10930.
- (2S)-Ethylmalonyl-CoA <=> (2R)-Ethylmalonyl-CoA (R09979, EC 5.1.99.1). Catalysed by methylmalonyl-CoA/ethylmalonyl-CoA epimerase: mce.
- 2-Oxoglutarate <=> L-Glutamate. L-Glutamate + NADP+ + H2O <=> 2-Oxoglutarate + Ammonia + NADPH + H+ (R00248, EC 1.4.1.4). Catalysed by glutamate dehydrogenase (NADP+): gdhA (K6119_07330).
- D-Erythrose 4-phosphate + Glycerone phosphate <=> Sedoheptulose 1,7-bisphosphate. Sedoheptulose 1,7-bisphosphate <=> Glycerone phosphate + D-Erythrose 4-phosphate (R01829, EC 4.1.2.13). Catalysed by fructose-bisphosphate aldolase, class I: K6119_18840.
- 15-cis-Phytoene <=> all-trans-Phytofluene. 15-cis-Phytoene + Acceptor <=> all-trans-Phytofluene + Reduced acceptor (R09692, EC 1.3.99.28, 1.3.99.29, 1.3.99.31). Catalysed by phytoene desaturase: crtI (K6119_08840).
- all-trans-Phytofluene <=> all-trans-zeta-Carotene. all-trans-Phytofluene + Acceptor <=> all-trans-zeta-Carotene + Reduced acceptor (R04787, EC 1.3.99.28, 1.3.99.29, 1.3.99.31). Catalysed by phytoene desaturase: crtI.
- all-trans-zeta-Carotene <=> all-trans-Neurosporene. all-trans-zeta-Carotene + Reduced acceptor + Oxygen <=> all-trans-Neurosporene + 2 H2O + Acceptor (R04798, EC 1.3.99.26, 1.3.99.28, 1.3.99.31). Catalysed by phytoene desaturase: crtI.
- all-trans-Neurosporene <=> Lycopene. all-trans-Neurosporene + Reduced acceptor + Oxygen <=> Lycopene + Acceptor + 2 H2O (R04800, EC 1.3.99.26, 1.3.99.31). Catalysed by phytoene desaturase: crtI.
- (S)-3-Methyl-2-oxopentanoic acid <=> L-Isoleucine. L-Isoleucine + 2-Oxoglutarate <=> (S)-3-Methyl-2-oxopentanoic acid + L-Glutamate (R02199, EC 2.6.1.42). Catalysed by branched-chain amino acid aminotransferase: K6119_02690, K6119_05485.
- (S)-2-Hydroxyglutarate <=> 2-Oxoglutarate. (S)-2-Hydroxyglutarate + Quinone <=> 2-Oxoglutarate + Hydroquinone (R12217, EC 1.1.5.13). Catalysed by (S)-2-hydroxyglutarate dehydrogenase: lhgO (K6119_03765).
- Glutaryl-CoA <=> Crotonoyl-CoA. Glutaryl-CoA + Electron-transferring flavoprotein <=> Crotonoyl-CoA + Reduced electron-transferring flavoprotein + CO2 (R02488, EC 1.3.8.6). Catalysed by glutaryl-CoA dehydrogenase: K6119_08925.
- L-2-Aminoadipate 6-semialdehyde <=> L-2-Aminoadipate (R13037). Catalysed by L-aminoadipate-semialdehyde dehydrogenase: K6119_13415.
- alpha-D-Glucose 6-phosphate <=> beta-D-Glucose 6-phosphate (R02739, EC 5.3.1.9). Catalysed by glucose/mannose-6-phosphate isomerase: K6119_12690.
- Uridine <=> alpha-D-Ribose 1-phosphate. Uridine + Orthophosphate <=> Uracil + alpha-D-Ribose 1-phosphate (R01876, EC 2.4.2.3). Catalysed by uridine phosphorylase: K6119_05015.
- Thiamin monophosphate <=> Thiamin diphosphate. ATP + Thiamin monophosphate <=> ADP + Thiamin diphosphate (R00617, EC 2.7.4.16). Catalysed by thiamine-monophosphate kinase: thiL (K6119_08360).

Name of this pathway: Metabolic pathways - Paracrocinitomix mangrovi
KEGG pathway crm01100
